De Novo Triacylglycerol Biosynthesis TG(22:0/18:4(6Z,9Z,12Z,15Z)/14:1(9Z)) (SMP0169790)

Organism: Rattus norvegicus
Category: Metabolite Pathway / Metabolic
Propagated by homology from SMP0019964

Description:
A triglyceride (TG, triacylglycerol, TAG, or triacylglyceride) is an ester derived from glycerol and three fatty acids. Triglycerides are the main constituents of body fat in humans and other animals, as well as vegetable fat. They are also present in the blood to enable the bidirectional transference of adipose fat and blood glucose from the liver, and are a major component of human skin oils. (Wikipedia) De novo biosynthesis of triglycerides is also known as the phosphatidic acid pathway, and it is mainly associated with the liver and adipose tissue. All membrane-localized enzymes are coloured dark green in the image. First, dihydroxyacetone phosphate (or glycerone phosphate) from glycolysis is used by the cytosolic enzyme glycerol-3-phosphate dehydrogenase [NAD(+)] to synthesize sn-glycerol 3-phosphate. Second, the mitochondrial outer membrane enzyme glycerol-3-phosphate acyltransferase esterifies an acyl-group to the sn-1 position of sn-glycerol 3-phosphate to form 1-acyl-sn-glycerol 3-phosphate (lysophosphatidic acid or LPA). The next three steps are localized to the endoplasmic reticulum membrane. The enzyme 1-acyl-sn-glycerol-3-phosphate acyltransferase converts LPA into phosphatidic acid (1,2-diacyl-sn-glycerol 3-phosphate) by esterifying an acyl-group to the sn-2 position of the glycerol backbone. Next, magnesium-dependent phosphatidate phosphatase catalyzes the conversion of phosphatidic acid into diacylglycerol. Last, the enzyme diacylglycerol O-acyltransferase synthesizes triacylglycerol from diacylglycerol and a fatty acyl-CoA.

Proteins:
Glycerol-3-phosphate dehydrogenase [NAD(+)], cytoplasmic (Gpd1, Q5I0F4)

Metabolites:
Coenzyme A; DG(22:0/18:4(6Z,9Z,12Z,15Z)/0:0); Dihydroxyacetone phosphate; Docosanoyl-CoA; Glycerol 3-phosphate; Hydrogen Ion; LysoPA(22:0/0:0); Myristoleoyl-CoA; NAD; NADH; PA(22:0/18:4(6Z,9Z,12Z,15Z)); Phosphate; Stearidonoyl-CoA; TG(22:0/18:4(6Z,9Z,12Z,15Z)/14:1(9Z)); Water

Reactions among these elements:
1. Dihydroxyacetone phosphate + NADH => Glycerol 3-phosphate + NAD; catalyst: Glycerol-3-phosphate dehydrogenase [NAD(+)], cytoplasmic
2. Docosanoyl-CoA + Glycerol 3-phosphate => Coenzyme A + LysoPA(22:0/0:0); catalyst: Glycerol-3-phosphate acyltransferase (Gpat2)
3. LysoPA(22:0/0:0) + Stearidonoyl-CoA => Coenzyme A + PA(22:0/18:4(6Z,9Z,12Z,15Z)); catalyst: 1-Acyl-sn-glycerol-3-phosphate acyltransferase
4. PA(22:0/18:4(6Z,9Z,12Z,15Z)) + Water => DG(22:0/18:4(6Z,9Z,12Z,15Z)/0:0) + Phosphate; catalyst: Phosphatidate phosphatase
5. DG(22:0/18:4(6Z,9Z,12Z,15Z)/0:0) + Myristoleoyl-CoA => TG(22:0/18:4(6Z,9Z,12Z,15Z)/14:1(9Z)) + Coenzyme A; catalyst: Diacylglycerol O-acyltransferase

References:
PMID 15057822, PMID 22673903